Alanine and aspartate metabolism in Acinetobacter baumannii strain 470.2929
Subsystem of iCN718 strain model 470.2929, a genome-scale metabolic model of Acinetobacter baumannii strain 470.2929. It holds 8 reactions and 10 genes.

1. Alanyl-tRNA synthetase (ALATRS), EC 6.1.1.7
   L-Alanine + ATP C10H12N5O13P3 + TRNA(Ala) ⇌ L-Alanyl-tRNA(Ala) + AMP C10H12N5O7P + Diphosphate  (cytosol)
   Genes: ABAYE2595

2. Aspartate racemase (ASPR), EC 5.1.1.13
   D-Aspartate ⇌ L-Aspartate  (cytosol)
   Genes: ABAYE1354

3. Aspartate transaminase (ASPTA), EC 2.6.1.1
   2-Oxoglutarate + L-Aspartate ⇌ L-Glutamate + Oxaloacetate  (cytosol)
   Genes: ABAYE0951

4. Aspartyl-tRNA(Asn) amidotransferase (ASNTRAT), EC 6.3.5.6
   L-Aspartyl-tRNA(Asn) + ATP C10H12N5O13P3 + L-Glutamine + H2O ⇌ ADP C10H12N5O10P2 + L-Asparaginyl-tRNA(Asn) + L-Glutamate + H+ + Phosphate  (cytosol)
   Genes: gatB and ABAYE0698 and ABAYE0699

5. Aspartyl-tRNA synthetase (ASPTRS), EC 6.1.1.12, 6.1.1.23
   L-Aspartate + ATP C10H12N5O13P3 + TRNA(Asp) → AMP C10H12N5O7P + L-Aspartyl-tRNA(Asp) + Diphosphate  (cytosol)
   Genes: ABAYE0588

6. Asparagine synthase (glutamine-hydrolysing) (ASNS1), EC 6.3.5.4
   L-Aspartate + ATP C10H12N5O13P3 + L-Glutamine + H2O → AMP C10H12N5O7P + L-Asparagine + L-Glutamate + H+ + Diphosphate  (cytosol)

7. L-asparaginase (ASNN), EC 3.5.1.1, 3.5.1.38, 3.5.5.4
   L-Asparagine + H2O → L-Aspartate + Ammonium  (cytosol)
   Genes: ABAYE3351 or ABAYE2188

8. Nalpha-(beta-alanyl)-L-histidine hydrolase IR (NBAHH_ir)
   L-Carnosine + H2O → Beta-Alanine + L-Histidine  (cytosol)
   Genes: ABAYE1209